Pathway: Biosynthesis of unsaturated fatty acids - Francisella tularensis subsp. tularensis TI0902
KEGG pathway ftt01040
Organism: Francisella tularensis subsp. tularensis TI0902 (Prokaryotes > Bacteria > other Gammaproteobacteria > Francisella)
Projected from a reference pathway through KEGG orthologs, so not all of it need apply to this organism.
Class: Metabolism > Lipid metabolism

## Reactions
- Stearoyl-CoA => Oleoyl-CoA. Stearoyl-CoA + 2 Ferrocytochrome b5 + Oxygen + 2 H+ <=> Oleoyl-CoA + 2 Ferricytochrome b5 + 2 H2O (R02222, EC 1.14.19.1). Catalysed by stearoyl-CoA desaturase (Delta-9 desaturase): FTV_0139, ole1 (FTV_1480).
- Palmitoyl-CoA => Palmitoleoyl-CoA. Palmitoyl-CoA + 2 Ferrocytochrome b5 + Oxygen + 2 H+ <=> Palmitoleoyl-CoA + 2 Ferricytochrome b5 + 2 H2O (R12173, EC 1.14.19.1). Catalysed by stearoyl-CoA desaturase (Delta-9 desaturase): FTV_0139, ole1.
